One subsystem of 1311573.5 (emmamglass/PATHGENN), a genome-scale metabolic model of Helicobacter pylori UM032: 19 reactions and 21 genes.
The model file names no subsystems; reactions are grouped by the subsystem or pathway that their identifiers have in BiGG, VMH, KEGG or MetaCyc, so a group may be only a fragment of its pathway.
Gene identifiers with a prefix, such as ipo:Ilyop_1568, appear to be sequence matches in KEGG and can belong to other species.

1. L-Arogenate hydro-lyase (decarboxylating), EC 4.2.1.51, 4.2.1.91
   Pretyrosine + H+ -> L-Phenylalanine + H2O + CO2  (cytosol)
   Genes: ipo:Ilyop_1568 or lri:NCTC12151_00836

2. Shikimate 5-Dehydrogenase, EC 1.1.1.25, 1.1.1.282
   Shikimate + NADP <-> 3-Dehydroshikimate + NADPH + H+  (cytosol)
   Genes: hpyr:K747_12805

3. 3-DEHYDROQUINATE-DEHYDRATASE-RXN, EC 4.2.1.10
   5-Dehydroquinate <-> H2O + 3-Dehydroshikimate  (cytosol)
   Genes: hps:HPSH_02125

4. Dahpsyn-Rxn.N, EC 2.5.1.54, 4.1.2.15
   H2O + Phosphoenolpyruvate + D-Erythrose4-phosphate -> DAHP + Phosphate  (cytosol)
   Genes: hpyr:K747_09315

5. 3-Dehydroquinate-Synthase-Rxn.D, EC 4.2.3.4
   DAHP -> Phosphate + 5-Dehydroquinate  (cytosol)
   Genes: hpyr:K747_10095

6. ATP:shikimate 3-phosphotransferase, EC 2.7.1.71
   ATP + Shikimate <-> ADP + H+ + 3-phosphoshikimate  (cytosol)
   Genes: heq:HPF32_0166

7. 3-Phosphoshikimate 1-Carboxyvinyltransferase, EC 2.5.1.19
   Phosphoenolpyruvate + 3-phosphoshikimate -> 5-O--1-Carboxyvinyl-3-phosphoshikimate + Phosphate  (cytosol)
   Genes: rar:RIA_1481 or hpyr:K747_12925

8. Chorismate Synthase, EC 4.2.3.5
   5-O--1-Carboxyvinyl-3-phosphoshikimate -> Phosphate + Chorismate  (cytosol)
   Genes: hpyr:K747_07420

9. ANS, EC 4.1.3.27
   Chorismate + L-Glutamine -> Anthranilate + Pyruvate + L-Glutamate + H+  (cytosol)
   Genes: hpyr:K747_04600 or hpyr:K747_04605

10. ANPRT, EC 2.4.2.18
   PRPP + Anthranilate -> N-5-phosphoribosyl-anthranilate + PPi + H+  (cytosol)
   Genes: daa:AKL17_1428 or hpyr:K747_04610

11. Pra Isomerase, EC 5.3.1.24
   N-5-phosphoribosyl-anthranilate <-> 1-(2-carboxyphenylamino)-1-deoxyribulose 5-phosphate  (cytosol)
   Genes: hpyr:K747_04615

12. 1-(2-Carboxyphenylamino)-1-deoxy-D-ribulose-5-phosphate, EC 4.1.1.48
   1-(2-carboxyphenylamino)-1-deoxyribulose 5-phosphate + H+ -> Indoleglycerol phosphate + H2O + CO2  (cytosol)
   Genes: hpyr:K747_10065 or hpyr:K747_04615

13. (1S,2R)-1-C-(Indol-3-Yl)Glycerol 3-Phosphate D-Glyceraldehyde-3-Phosphate-Lyase, EC 4.1.2.8, 4.2.1.20
   Indoleglycerol phosphate <-> indol + Glyceraldehyde3-phosphate  (cytosol)
   Genes: hpyr:K747_04625 or hpyr:K747_04620

14. L-Serine hydro-lyase (adding indoleglycerol-phosphate), EC 4.2.1.122, 4.2.1.20
   L-Serine + indol -> L-Tryptophan + H2O  (cytosol)
   Genes: hpyr:K747_04625 or hpyr:K747_04620

15. Chorismate Pyruvate-Lyase (Amino-Accepting; Anthranilate-Forming), EC 4.1.3.27
   NH3 + Chorismate -> H2O + Pyruvate + H+ + Anthranilate  (cytosol)
   Genes: hpyr:K747_04600 or hpyr:K747_04605

16. Chorismate Mutase, EC 5.4.99.5
   Chorismate -> Prephenate  (cytosol)
   Genes: hpyr:K747_10135

17. Prephenate Dehydrogenase, EC 1.3.1.12
   Prephenate + NAD -> p-hydroxyphenylpyruvate + NADH + CO2  (cytosol)
   Genes: hpyr:K747_08660

18. Prephenate Dehydratase, EC 4.2.1.51, 4.2.1.91
   H+ + Prephenate -> Phenylpyruvate + H2O + CO2  (cytosol)
   Genes: ipo:Ilyop_1568 or lri:NCTC12151_00836

19. L-arogenate:2-oxoglutarate aminotransferase, EC 2.6.1.57, 2.6.1.78
   Oxaloacetate + Pretyrosine <-> L-Aspartate + Prephenate  (cytosol)
   Genes: mdv:C5Q96_00430

Subsystem: Phenylalanine, tyrosine and tryptophan biosynthesis